Lactobacillus casei M36 (Tjmoutinho/Lactobacillus): Reactions with no subsystem (part 2 of 2)
Organism: Lacticaseibacillus casei M36
297 reactions and 226 genes.

- CMP-N-acetylneuraminate + GD1a <-> CMP + H+ + GT1b in the cytosol. rxn03185 (EC 2.4.99.8), encoded by 1051657_._3_._peg_._1944.
- CMP-N-acetylneuraminate + GM1 <-> CMP + H+ + GD1b in the cytosol. rxn06759 (EC 2.4.99.8), encoded by 1051657_._3_._peg_._1944.
- ATP + Nucleoside phosphate <-> ADP + NDP in the cytosol. ATP:nucleoside-phosphate phosphotransferase (EC 2.7.4.4), encoded by 1051657_._3_._peg_._1937.
- 24 ATP + 24 D-Alanine + Myristoyllipoteichoic acid (n=24), linked, unsubstituted -> 24 PPi + 24 AMP + 50 H+ + Myristoyllipoteichoic acid (n=24), linked, D-alanine substituted in the cytosol. myristoyl-lipoteichoic acid synthesis (n=24), unlinked, D-alanine substituted, encoded by 1051657_._3_._peg_._938.
- ATP + 1,2-Diacyl-sn-glycerol ditetradec-7-enoyl <-> ADP + 1,2-ditetradec-7-enoyl-sn-glycerol 3-phosphate in the cytosol. diacylglycerol kinase (n-C14:1) (EC 2.7.1.107), encoded by 1051657_._3_._peg_._1815.
- CTP + 1,2-ditetradec-7-enoyl-sn-glycerol 3-phosphate <-> PPi + H+ + CDP-1,2-ditetradec-7-enoylglycerol in the cytosol. CDP-diacylglycerol synthetase (n-C14:1) (EC 2.7.7.41), encoded by 1051657_._3_._peg_._1887.
- H2S2O3 + O-Acetyl-L-serine + trdrd -> Acetate + H+ + Sulfite + L-Cysteine + trdox in the cytosol. O3-acetyl-L-serine:thiosulfate 2-amino-2-carboxyethyltransferase (reducing, L-cysteine-forming) (EC 2.5.1.47, 2.5.1.49), encoded by 1051657_._3_._peg_._561.
- Citrate <-> Acetate + Oxaloacetate in the cytosol. citrate oxaloacetate-lyase (forming acetate from the pro-S carboxymethyl group of citrate) (EC 4.1.3.6), encoded by 1051657_._3_._peg_._2164 or 1051657_._3_._peg_._2163 or 1051657_._3_._peg_._2165.
- NAD + (R)-Mandelate <-> NADH + H+ + Benzoylformate in the cytosol. rxn02687 (EC 1.1.1.379, 1.2.1.-), encoded by 1051657_._3_._peg_._110.
- Malonyl-acyl-carrierprotein- + 4-methyl-pentanoyl-ACP -> CO2 + ACP + 6-methyl-3-oxo-heptanoyl-ACP in the cytosol. 4-methyl-pentanoyl-ACP:malonyl-[acyl-carrier-protein] C-acyltransferase (decarboxylating) (EC 2.3.1.0), encoded by 1051657_._3_._peg_._2362 and 1051657_._3_._peg_._2367.
- ATP + Volemulose <-> ADP + Sedoheptulose 1-phosphate in the cytosol. ATP:sedoheptulose 1-phosphotransferase (EC 2.7.1.3), encoded by 1051657_._3_._peg_._2225.
- NADH + 2 H+ + Riboflavin <-> NAD + Reduced riboflavin in the cytosol. reduced-riboflavin:NAD+ oxidoreductase (EC 1.5.1.30, 1.5.1.41), encoded by 1051657_._3_._peg_._1947.
- H+ + ALCTT -> CO2 + ACTN in the cytosol. 2-Acetolactate carboxy-lyase (EC 4.1.1.5), encoded by 1051657_._3_._peg_._2145.
- NAD + TTP <-> NADP + H+ + dTDP in the cytosol. NAD kinase (dTTP) (EC 2.7.1.23), encoded by 1051657_._3_._peg_._1075.
- H2O + gly-pro-L -> Glycine + L-Proline in the cytosol. methionyl aminopeptidase, encoded by 1051657_._3_._peg_._1291 or (1051657_._3_._peg_._1951 or 1051657_._3_._peg_._325).
- ATP + CoA + fa4 -> PPi + AMP + fa4coa in the cytosol. FACOAL150(anteiso) (EC 6.2.1.3), encoded by 1051657_._3_._peg_._2704.
- L-Lactate + Ubiquinone-8 -> Pyruvate + Ubiquinol-8 in the cytosol. lactate oxidation (EC 1.1.2.3), encoded by 1051657_._3_._peg_._1594 or 1051657_._3_._peg_._2747 or 1051657_._3_._peg_._2804 or 1051657_._3_._peg_._826.
- TPP + ALCTT <-> Pyruvate + 2-Hydroxyethyl-ThPP in the cytosol. 2-Acetolactate pyruvate-lyase (carboxylating) (EC 2.2.1.6), encoded by 1051657_._3_._peg_._2146.
- Malonyl-acyl-carrierprotein- + 6-methyl-heptanoyl-ACP -> CO2 + ACP + 8-methyl-3-oxo-nonanoyl-ACP in the cytosol. 6-methyl-heptanoyl-ACP:malonyl-[acyl-carrier-protein] C-acyltransferase (decarboxylating) (EC 2.3.1.0), encoded by 1051657_._3_._peg_._2362 and 1051657_._3_._peg_._2367.
- ATP + 1,2-Diisopentadecanoyl-sn-glycerol <-> ADP + 1,2-diisopentadecanoyl-sn-glycerol 3-phosphate in the cytosol. isopentadecanoyl-Diacylglycerol kinase (EC 2.7.1.107), encoded by 1051657_._3_._peg_._1815.
- CTP + 1,2-diisopentadecanoyl-sn-glycerol 3-phosphate <-> PPi + H+ + CDP-1,2-diisopentadecanoylglycerol in the cytosol. isopentadecanoyl-phosphatidate cytidylyltransferase (EC 2.7.7.41), encoded by 1051657_._3_._peg_._1887.
- H2O + H+ + Biuret <-> CO2 + NH3 + Urea in the cytosol. Biuret amidohydrolase (EC 3.5.1.84), encoded by 1051657_._3_._peg_._1588.
- D-Ribose <-> D-Ribulose in the cytosol. D-ribose aldose-ketose-isomerase (EC 5.3.1.20), encoded by 1051657_._3_._peg_._93.
- ATP + 1,2-Diacyl-sn-glycerol dioctadec-11-enoyl <-> ADP + 1,2-dioctadec-11-enoyl-sn-glycerol 3-phosphate in the cytosol. diacylglycerol kinase (n-C18:1) (EC 2.7.1.107), encoded by 1051657_._3_._peg_._1815.
- CTP + 1,2-dioctadec-11-enoyl-sn-glycerol 3-phosphate <-> PPi + H+ + CDP-1,2-dioctadec-11-enoylglycerol in the cytosol. CDP-diacylglycerol synthetase (n-C18:1) (EC 2.7.7.41), encoded by 1051657_._3_._peg_._1887.
- ATP + 1,2-Diacyl-sn-glycerol dihexadecanoyl <-> ADP + 1,2-dihexadecanoyl-sn-glycerol 3-phosphate in the cytosol. diacylglycerol kinase (n-C16:0) (EC 2.7.1.107), encoded by 1051657_._3_._peg_._1815.
- CTP + 1,2-dihexadecanoyl-sn-glycerol 3-phosphate <-> PPi + H+ + CDP-1,2-dihexadecanoylglycerol in the cytosol. CDP-diacylglycerol synthetase (n-C16:0) (EC 2.7.7.41), encoded by 1051657_._3_._peg_._1887.
- 24 ATP + 24 D-Alanine + Isopentadecanoyllipoteichoic acid (n=24), linked, unsubstituted -> 24 PPi + 24 AMP + 48 H+ + Isopentadecanoyllipoteichoic acid (n=24), linked, D-alanine substituted in the cytosol. isopentadecanoyl-lipoteichoic acid synthesis (n=24), unlinked, D-alanine substituted, encoded by 1051657_._3_._peg_._938.
- ATP + NH3 + Undecaprenyl-diphospho-N-acetylmuramoyl-(N-acetylglucosamine)-L-alanyl-D-glutamyl-L-lysyl-D-alanyl-D-alanine -> ADP + Phosphate + H+ + Undecaprenyl-diphospho-N-acetylmuramoyl-(N-acetylglucosamine)-L-alanyl-D-glutaminyl-L-lysyl-D-alanyl-D-alanine in the cytosol. Undecaprenyl-diphospho-N-acetylmuramoyl-(N-acetylglucosamine)- (EC 6.3.1.2), encoded by 1051657_._3_._peg_._1959.
- H+ + dATP + GMP <-> GDP + dADP in the cytosol. guanylate kinase (GMP:dATP), encoded by 1051657_._3_._peg_._1937.
- NAD + 5beta-Cholestane-3alpha,7alpha,26-triol <-> NADH + H+ + 3alpha,7alpha-Dihydroxy-5beta-cholestan-26-al in the cytosol. rxn03282 (EC 1.1.1.1), encoded by 1051657_._3_._peg_._2472 or 1051657_._3_._peg_._960.
- H2O + Brachiose -> 2 D-Glucose in the cytosol. Isomaltose 6-alpha-D-glucanohydrolase (EC 3.2.1.10), encoded by 1051657_._3_._peg_._1155 or 1051657_._3_._peg_._2890 or 1051657_._3_._peg_._612.
- -> RNA transcription in the cytosol. RNA transcription, encoded by (1051657_._3_._peg_._2339 or 1051657_._3_._peg_._794) and 1051657_._3_._peg_._11 and 1051657_._3_._peg_._1803 and 1051657_._3_._peg_._1882 and 1051657_._3_._peg_._1914 and 1051657_._3_._peg_._3068 and 1051657_._3_._peg_._3069 and 1051657_._3_._peg_._757 and 1051657_._3_._peg_._795.
- H2O + N-Methylhexanamide <-> Methanamine + Hexanoate in the cytosol. N-Methylhexanamide amidohydrolase (EC 3.5.1.39), encoded by 1051657_._3_._peg_._1095.
- ATP + Protein tyrosine <-> ADP + Protein tyrosine phosphate in the cytosol. ATP:[protein]-L-tyrosine O-phosphotransferase (receptor-type) (EC 2.7.10.1, 2.7.10.2, 2.7.12.1), encoded by 1051657_._3_._peg_._1714.
- alpha-D-Hexose 1-phosphate <-> alpha-D-Hexose 6-phosphate in the cytosol. alpha-D-Hexose 1-phosphate 1,6-phosphomutase (EC 5.4.2.2), encoded by 1051657_._3_._peg_._1158 or 1051657_._3_._peg_._615.
- 24 ATP + 24 D-Alanine + Isotetradecanoyllipoteichoic acid (n=24), linked, unsubstituted -> 24 PPi + 24 AMP + 48 H+ + Isotetradecanoyllipoteichoic acid (n=24), linked, D-alanine substituted in the cytosol. isotetradecanoyl-lipoteichoic acid synthesis (n=24), unlinked, D-alanine substituted, encoded by 1051657_._3_._peg_._938.
- H2O + Ala-Leu -> L-Alanine + L-Leucine in the cytosol. aminopeptidase (EC 3.4.13.18), encoded by 1051657_._3_._peg_._1291 or (1051657_._3_._peg_._1951 or 1051657_._3_._peg_._325).
- NAD + Secondary alcohol <-> NADH + H+ + Ketone in the cytosol. Secondary_alcohol:NAD+ oxidoreductase (EC 1.1.1.1), encoded by 1051657_._3_._peg_._2472 or 1051657_._3_._peg_._960.
- 24 UDP-glucose + Myristoyllipoteichoic acid (n=24), linked, unsubstituted <-> 24 UDP + Myristoyllipoteichoic acid (n=24), linked, glucose substituted in the cytosol. myristoyl-lipoteichoic acid synthesis (n=24), linked, glucose substituted (EC 2.4.1.52), encoded by 1051657_._3_._peg_._1064 or 1051657_._3_._peg_._1065 or 1051657_._3_._peg_._1848 or 1051657_._3_._peg_._1849.
- ATP + CoA + fa12 -> PPi + AMP + fa12coa in the cytosol. FACOAL170(anteiso) (EC 6.2.1.3), encoded by 1051657_._3_._peg_._2704.
- -> Protein biosynthesis in the cytosol. Protein biosynthesis, encoded by (1051657_._3_._peg_._1083 or 1051657_._3_._peg_._2673) and 1051657_._3_._peg_._1057 and 1051657_._3_._peg_._12 and 1051657_._3_._peg_._124 and 1051657_._3_._peg_._1260 and 1051657_._3_._peg_._1261 and 1051657_._3_._peg_._1262 and 1051657_._3_._peg_._1525 and 1051657_._3_._peg_._1532 and 1051657_._3_._peg_._1564 and 1051657_._3_._peg_._1607 and 1051657_._3_._peg_._1608 and 1051657_._3_._peg_._1642 and 1051657_._3_._peg_._1784 and 1051657_._3_._peg_._1807 and 1051657_._3_._peg_._1808 and 1051657_._3_._peg_._1820 and 1051657_._3_._peg_._1825 and 1051657_._3_._peg_._1826 and 1051657_._3_._peg_._1893 and 1051657_._3_._peg_._1904 and 1051657_._3_._peg_._1908 and 1051657_._3_._peg_._1925 and 1051657_._3_._peg_._1933 and 1051657_._3_._peg_._1952 and 1051657_._3_._peg_._1954 and 1051657_._3_._peg_._1980 and 1051657_._3_._peg_._1981 and 1051657_._3_._peg_._2004 and 1051657_._3_._peg_._2005 and 1051657_._3_._peg_._2010 and 1051657_._3_._peg_._2038 and 1051657_._3_._peg_._2140 and 1051657_._3_._peg_._2154 and 1051657_._3_._peg_._2264 and 1051657_._3_._peg_._24 and 1051657_._3_._peg_._2526 and 1051657_._3_._peg_._2532 and 1051657_._3_._peg_._2561 and 1051657_._3_._peg_._2565 and 1051657_._3_._peg_._26 and 1051657_._3_._peg_._2715 and 1051657_._3_._peg_._2716 and 1051657_._3_._peg_._2727 and 1051657_._3_._peg_._2740 and 1051657_._3_._peg_._2767 and 1051657_._3_._peg_._2800 and 1051657_._3_._peg_._2824 and 1051657_._3_._peg_._756 and 1051657_._3_._peg_._758 and 1051657_._3_._peg_._759 and 1051657_._3_._peg_._763 and 1051657_._3_._peg_._764 and 1051657_._3_._peg_._765 and 1051657_._3_._peg_._766 and 1051657_._3_._peg_._767 and 1051657_._3_._peg_._768 and 1051657_._3_._peg_._769 and 1051657_._3_._peg_._770 and 1051657_._3_._peg_._771 and 1051657_._3_._peg_._772 and 1051657_._3_._peg_._773 and 1051657_._3_._peg_._774 and 1051657_._3_._peg_._775 and 1051657_._3_._peg_._776 and 1051657_._3_._peg_._777 and 1051657_._3_._peg_._778 and 1051657_._3_._peg_._779 and 1051657_._3_._peg_._780 and 1051657_._3_._peg_._781 and 1051657_._3_._peg_._782 and 1051657_._3_._peg_._788 and 1051657_._3_._peg_._789 and 1051657_._3_._peg_._952.
- NAD + D-mannitol-1-phosphate <-> NADH + H+ + D-fructose-6-phosphate in the cytosol. D-Mannitol-1-phosphate:NAD+ 5-oxidoreductase (EC 1.1.1.17), encoded by (1051657_._3_._peg_._3155 or 1051657_._3_._peg_._474) or (1051657_._3_._peg_._3155 or 1051657_._3_._peg_._474).
- ITP + D-fructose-6-phosphate <-> H+ + IDP + D-fructose-1,6-bisphosphate in the cytosol. ITP:D-fructose-6-phosphate 1-phosphotransferase (EC 2.7.1.11), encoded by 1051657_._3_._peg_._1473.
- UTP + D-fructose-6-phosphate <-> UDP + H+ + D-fructose-1,6-bisphosphate in the cytosol. UTP:D-fructose-6-phosphate 1-phosphotransferase (EC 2.7.1.11), encoded by 1051657_._3_._peg_._1473.
- ADP + D-fructose-6-phosphate <-> AMP + 2 H+ + D-fructose-1,6-bisphosphate in the cytosol. ADP:D-fructose-6-phosphate 1-phosphotransferase (EC 2.7.1.146), encoded by 1051657_._3_._peg_._354.
- CTP + D-fructose-6-phosphate <-> H+ + CDP + D-fructose-1,6-bisphosphate in the cytosol. CTP:D-fructose-6-phosphate 1-phosphotransferase (EC 2.7.1.11), encoded by 1051657_._3_._peg_._1473.
- D-mannose-6-phosphate <-> D-fructose-6-phosphate in the cytosol. D-mannose-6-phosphate aldose-ketose-isomerase (EC 5.3.1.8), encoded by 1051657_._3_._peg_._314.
- D-glucose-6-phosphate <-> D-fructose-6-phosphate in the cytosol. D-glucose-6-phosphate aldose-ketose-isomerase (EC 5.3.1.9), encoded by 1051657_._3_._peg_._1338 or 1051657_._3_._peg_._1392.
- Malonyl-acyl-carrierprotein- + 12-methyl-tridecanoyl-ACP -> CO2 + ACP + 14-methyl-3-oxo-pentadecanoyl-ACP in the cytosol. 12-methyl-tridecanoyl-ACP:malonyl-[acyl-carrier-protein] C-acyltransferase (decarboxylating) (EC 2.3.1.0), encoded by 1051657_._3_._peg_._2362 and 1051657_._3_._peg_._2367.
- ATP + 1,2-Diisohexadecanoyl-sn-glycerol <-> ADP + 1,2-diisohexadecanoyl-sn-glycerol 3-phosphate in the cytosol. isohexadecanoyl-Diacylglycerol kinase (EC 2.7.1.107), encoded by 1051657_._3_._peg_._1815.
- CTP + 1,2-diisohexadecanoyl-sn-glycerol 3-phosphate <-> PPi + H+ + CDP-1,2-diisohexadecanoylglycerol in the cytosol. isohexadecanoyl-phosphatidate cytidylyltransferase (EC 2.7.7.41), encoded by 1051657_._3_._peg_._1887.
- 24 ATP + 24 D-Alanine + Palmitoyllipoteichoic acid (n=24), linked, unsubstituted -> 24 PPi + 24 AMP + 48 H+ + Palmitoyllipoteichoic acid (n=24), linked, D-alanine substituted in the cytosol. palmitoyl-lipoteichoic acid synthesis (n=24), unlinked, D-alanine substituted, encoded by 1051657_._3_._peg_._938.
- 24 ATP + 24 D-Alanine + Isohexadecanoyllipoteichoic acid (n=24), linked, unsubstituted -> 24 PPi + 24 AMP + 48 H+ + Isohexadecanoyllipoteichoic acid (n=24), linked, D-alanine substituted in the cytosol. isohexadecanoyl-lipoteichoic acid synthesis (n=24), unlinked, D-alanine substituted, encoded by 1051657_._3_._peg_._938.
- ATP + CoA + hexadecenoate -> PPi + AMP + Hexadecenoyl-CoA in the cytosol. fatty-acid--CoA ligase (hexadecenoate), peroxisomal, encoded by 1051657_._3_._peg_._2704.
- 5 H2O + Dextrin -> 6 D-Glucose in the cytosol. Maltodextrin glucosidase (dextrin), encoded by 1051657_._3_._peg_._1155 or 1051657_._3_._peg_._2890 or 1051657_._3_._peg_._612.
- 24 UDP-glucose + Anteisopentadecanoyllipoteichoic acid (n=24), linked, unsubstituted <-> 24 UDP + Anteisopentadecanoyllipoteichoic acid (n=24), linked, glucose substituted in the cytosol. anteisopentadecanoyl-lipoteichoic acid synthesis (n=24), linked, glucose substituted (EC 2.4.1.52), encoded by 1051657_._3_._peg_._1064 or 1051657_._3_._peg_._1065 or 1051657_._3_._peg_._1848 or 1051657_._3_._peg_._1849.
- UDP-glucosamine <-> UDP-galactosamine in the cytosol. UDPglucosamine 4-epimerase (EC 5.1.3.16), encoded by 1051657_._3_._peg_._2247 or 1051657_._3_._peg_._869.
- H2O + Arbutin-6P <-> D-glucose-6-phosphate + Quinol in the cytosol. Arbutin 6-phosphate glucohydrolase (EC 3.2.1.86), encoded by 1051657_._3_._peg_._1313 or 1051657_._3_._peg_._2091 or 1051657_._3_._peg_._2438 or 1051657_._3_._peg_._2874.
- H2O + Salicin-6P -> D-glucose-6-phosphate + Saligenin in the cytosol. 6-phospho-beta-glucosidase, encoded by 1051657_._3_._peg_._1313 or 1051657_._3_._peg_._2091 or 1051657_._3_._peg_._2438 or 1051657_._3_._peg_._2874.
- ATP + Phycite <-> ADP + D-Erythritol 4-phosphate in the cytosol. ATP:erythritol 4-phosphotransferase (EC 2.7.1.27), encoded by 1051657_._3_._peg_._2865 or 1051657_._3_._peg_._866.
- hexadecanoyl-acp + Malonyl-acyl-carrierprotein- -> CO2 + ACP + 3-Oxooctodecanoyl-ACP in the cytosol. 3-Oxooctodecanoyl-ACP:malonyl-[acyl-carrier-protein] C-acyltransferase (decarboxylating) (EC 2.3.1.0), encoded by 1051657_._3_._peg_._2362 and 1051657_._3_._peg_._2367.
- H2O + 5-Hydroxyisourate -> CO2 + H+ + (R)-Allantoin in the cytosol. rxn04132, no gene assigned.
- L-Lactate + Menaquinone 8 -> Pyruvate + Menaquinol 8 in the cytosol. L-Lactate dehydrogenase (menaquinone) (EC 1.1.2.3), encoded by 1051657_._3_._peg_._1594 or 1051657_._3_._peg_._2747 or 1051657_._3_._peg_._2804 or 1051657_._3_._peg_._826.
- ATP + Viomycin <-> ADP + H+ + O-Phosphoviomycin in the cytosol. ATP:viomycin O-phosphotransferase (EC 2.7.1.103), encoded by 1051657_._3_._peg_._1815.
- ATP + 1,2-Dianteisopentadecanoyl-sn-glycerol <-> ADP + 1,2-dianteisopentadecanoyl-sn-glycerol 3-phosphate in the cytosol. anteisopentadecanoyl-Diacylglycerol kinase (EC 2.7.1.107), encoded by 1051657_._3_._peg_._1815.
- CTP + 1,2-dianteisopentadecanoyl-sn-glycerol 3-phosphate <-> PPi + H+ + CDP-1,2-dianteisopentadecanoylglycerol in the cytosol. anteisopentadecanoyl-phosphatidate cytidylyltransferase (EC 2.7.7.41), encoded by 1051657_._3_._peg_._1887.
- 24 ATP + 24 D-Alanine + Anteisopentadecanoyllipoteichoic acid (n=24), linked, unsubstituted -> 24 PPi + 24 AMP + 47 H+ + Anteisopentadecanoyllipoteichoic acid (n=24), linked, D-alanine substituted in the cytosol. anteisopentadecanoyl-lipoteichoic acid synthesis (n=24), unlinked, D-alanine substituted, encoded by 1051657_._3_._peg_._938.
- H2O + Se-Adenosylselenohomocysteine <-> Adenosine + Selenohomocysteine in the cytosol. Se-Adenosylselenohomocysteine hydrolase (EC 3.3.1.1), encoded by 1051657_._3_._peg_._3007 or 1051657_._3_._peg_._3008.
- ATP + Protein histidine <-> ADP + H+ + Protein N-pros-phosphohistidine in the cytosol. ATP:protein-L-histidine N(pi)-phosphotransferase (EC 2.7.13.1), encoded by 1051657_._3_._peg_._189 or 1051657_._3_._peg_._2421.
- ATP + CoA + fa1 -> PPi + AMP + fa1coa in the cytosol. FACOAL140(ISO) (EC 6.2.1.3), encoded by 1051657_._3_._peg_._2704.
- 24 UDP-glucose + Isotetradecanoyllipoteichoic acid (n=24), linked, unsubstituted <-> 24 UDP + Isotetradecanoyllipoteichoic acid (n=24), linked, glucose substituted in the cytosol. isotetradecanoyl-lipoteichoic acid synthesis (n=24), linked, glucose substituted (EC 2.4.1.52), encoded by 1051657_._3_._peg_._1064 or 1051657_._3_._peg_._1065 or 1051657_._3_._peg_._1848 or 1051657_._3_._peg_._1849.
- CMP-N-acetylneuraminate + GM2 <-> CMP + H+ + GD2 in the cytosol. rxn06750 (EC 2.4.99.8), encoded by 1051657_._3_._peg_._1944.
- Isopentenyldiphosphate + pendp -> PPi + H+ + all-trans-Hexaprenyl diphosphate in the cytosol. PPTT (EC 2.5.1.-, 2.5.1.33), encoded by (1051657_._3_._peg_._2420 or 1051657_._3_._peg_._2552) or 1051657_._3_._peg_._2551.
- Isopentenyldiphosphate + all-trans-Hexaprenyl diphosphate -> PPi + H+ + all-trans-Heptaprenyl diphosphate in the cytosol. trans-hexaprenyltranstransferase (EC 2.5.1.-, 2.5.1.30), encoded by (1051657_._3_._peg_._2420 or 1051657_._3_._peg_._2552) and 1051657_._3_._peg_._2551.
- Isopentenyldiphosphate + all-trans-Heptaprenyl diphosphate -> PPi + H+ + Farnesylfarnesylgeraniol in the cytosol. rxn12008 (EC 2.5.1.-), no gene assigned.
- Protein serine <-> [Protein]-D-serine in the cytosol. [Protein]-L-serine epimerase (EC 5.1.1.16), encoded by 1051657_._3_._peg_._936.
- ATP + CoA + fa11 -> PPi + AMP + fa11coa in the cytosol. FACOAL170(ISO) (EC 6.2.1.3), encoded by 1051657_._3_._peg_._2704.
- CMP-N-acetylneuraminate + alpha-N-Acetylneuraminyl-2,3-beta-D-galactosyl-R <-> CMP + H+ + alpha-N-Acetylneuraminyl-2,8-alpha-N-acetylneuraminyl-2,3-beta-D- galactosyl-R in the cytosol. CMP-N-acetylneuraminate:alpha-N-acetylneuraminyl-2,3-beta-D-galactoside alpha-2,8-N-acetylneuraminyltransferase (EC 2.4.99.8), encoded by 1051657_._3_._peg_._1944.
- H2O + S-Methyl-3-phospho-1-thio-D-glycerate <-> Phosphate + H+ + S-Methyl-1-thio-D-glycerate in the cytosol. S-Methyl-3-phospho-1-thio-D-glycerate phosphohydrolase (EC 3.1.3.14), encoded by 1051657_._3_._peg_._979.
- 24 UDP-glucose + Isohexadecanoyllipoteichoic acid (n=24), linked, unsubstituted <-> 24 UDP + Isohexadecanoyllipoteichoic acid (n=24), linked, glucose substituted in the cytosol. isohexadecanoyl-lipoteichoic acid synthesis (n=24), linked, glucose substituted (EC 2.4.1.52), encoded by 1051657_._3_._peg_._1064 or 1051657_._3_._peg_._1065 or 1051657_._3_._peg_._1848 or 1051657_._3_._peg_._1849.
- 3-Lysolecithin <-> 2-Lysolecithin in the cytosol. Lysolecithin 2,3-acylmutase (EC 5.4.1.1), encoded by 1051657_._3_._peg_._1122 or 1051657_._3_._peg_._1197.
- ATP + CoA + fa3 -> PPi + AMP + fa3coa in the cytosol. FACOAL150(ISO) (EC 6.2.1.3), encoded by 1051657_._3_._peg_._2704.
- NADP + CoA + GSH <-> NADPH + CoA-glutathione in the cytosol. CoA,glutathione:NADP+ oxidoreductase (disulfide-forming) (EC 1.8.1.10), encoded by 1051657_._3_._peg_._171.
- NAD + Dihydrolipoamide <-> NADH + H+ + Lipoamide in the cytosol. Dihydrolipoamide:NAD+ oxidoreductase (EC 1.8.1.4), encoded by 1051657_._3_._peg_._1744 or 1051657_._3_._peg_._1593.
- 2-Oxoglutarate + H+ + Lipoamide <-> CO2 + S-Succinyldihydrolipoamide in the cytosol. 2-oxoglutarate:[dihydrolipoyllysine-residue succinyltransferase]-lipoyllysine 2-oxidoreductase (decarboxylating, acceptor-succinylating) (EC 1.2.4.2), encoded by 1051657_._3_._peg_._520.
- ATP + 1,2-Diacyl-sn-glycerol didodecanoyl <-> ADP + 1,2-didodecanoyl-sn-glycerol 3-phosphate in the cytosol. diacylglycerol kinase (n-C12:0) (EC 2.7.1.107), encoded by 1051657_._3_._peg_._1815.
- CTP + 1,2-didodecanoyl-sn-glycerol 3-phosphate <-> PPi + H+ + CDP-1,2-didodecanoylglycerol in the cytosol. CDP-diacylglycerol synthetase (n-C12:0) (EC 2.7.7.41), encoded by 1051657_._3_._peg_._1887.
- H2O + cellobiose 6-phoshate -> D-Glucose + D-glucose-6-phosphate in the cytosol. 6-phospho-beta-D-glucosyl-(1->4)-D-glucose 6-phosphoglucohydrolase (EC 3.2.1.86), encoded by (1051657_._3_._peg_._1313 or 1051657_._3_._peg_._2091 or 1051657_._3_._peg_._2438 or 1051657_._3_._peg_._2874) or (1051657_._3_._peg_._1313 or 1051657_._3_._peg_._2091 or 1051657_._3_._peg_._2438 or 1051657_._3_._peg_._2874).
- ATP + NH3 + Undecaprenyl-diphospho-N-acetylmuramoyl--N-acetylglucosamine-L-ala-D-glu-meso-2-6-diaminopimeloyl-D-ala-D-ala -> ADP + Phosphate + H+ + Undecaprenyl-diphospho-N-acetylmuramoyl-(N-acetylglucosamine)-L-alanyl-D-glutaminyl-meso-2,6-diaminopimeloyl-D-alanyl-D-alanine in the cytosol. Undecaprenyl-diphospho-N-acetylmuramoyl-(N-acetylglucosamine)- (EC 6.3.1.2), encoded by 1051657_._3_._peg_._1959.
- H2O + DKDI -> H+ + DKH in the cytosol. rxn03931 (EC 3.7.1.-), encoded by 1051657_._3_._peg_._255.
- ATP + DKH <-> ADP + H+ + DKHP in the cytosol. ATP:5-dehydro-2-deoxy-D-gluconate 6-phosphotransferase, encoded by 1051657_._3_._peg_._253 and 1051657_._3_._peg_._254.
- AMP + Triphosphate <-> ADP + PPi in the cytosol. adenylate kinase (Inorganic triphosphate), encoded by 1051657_._3_._peg_._761.
- H2O + 5-Hydroxyisourate -> CO2 + H+ + Allantoin in the cytosol. rxn04133, no gene assigned.
- Malonyl-acyl-carrierprotein- + 8-methyl-nonanoyl-ACP -> CO2 + ACP + 10-methyl-3-oxo-undecanoyl-ACP in the cytosol. 8-methyl-nonanoyl-ACP:malonyl-[acyl-carrier-protein] C-acyltransferase (decarboxylating) (EC 2.3.1.0), encoded by 1051657_._3_._peg_._2362 and 1051657_._3_._peg_._2367.
- H2O2 + trdrd -> 2 H2O + trdox in the cytosol. hydrogen peroxide reductase (thioredoxin) (EC 1.11.1.-), encoded by Thioredoxin or Thioredoxin.
- H2O + Cystathionine -> NH3 + Pyruvate + Homocysteine in the cytosol. Cystathionine L-homocysteine-lyase (deaminating) (EC 4.4.1.8), encoded by 1051657_._3_._peg_._1067.
- ATP + 1,2-Diisotetradecanoyl-sn-glycerol <-> ADP + 1,2-diisotetradecanoyl-sn-glycerol 3-phosphate in the cytosol. isotetradecanoyl-Diacylglycerol kinase (EC 2.7.1.107), encoded by 1051657_._3_._peg_._1815.
- CTP + 1,2-diisotetradecanoyl-sn-glycerol 3-phosphate <-> PPi + H+ + CDP-1,2-diisotetradecanoylglycerol in the cytosol. isotetradecanoyl-phosphatidate cytidylyltransferase (EC 2.7.7.41), encoded by 1051657_._3_._peg_._1887.
- S-Alkyl-L-cysteine S-oxide <-> Dehydroalanine + Alkyl sulfenate in the cytosol. S-Alkyl-L-cysteine S-oxide alkyl-sulfenate-lyase (EC 4.4.1.4), encoded by 1051657_._3_._peg_._1067.
- ATP + CoA + octadecenoate -> PPi + AMP + Octadecenoyl-CoA in the cytosol. fatty-acid--CoA ligase (octadecenoate), encoded by 1051657_._3_._peg_._2704.
- ATP + 1,2-Diacyl-sn-glycerol ditetradecanoyl <-> ADP + 1,2-ditetradecanoyl-sn-glycerol 3-phosphate in the cytosol. diacylglycerol kinase (n-C14:0) (EC 2.7.1.107), encoded by 1051657_._3_._peg_._1815.
- CTP + 1,2-ditetradecanoyl-sn-glycerol 3-phosphate <-> PPi + H+ + CDP-1,2-ditetradecanoylglycerol in the cytosol. CDP-diacylglycerol synthetase (n-C14:0) (EC 2.7.7.41), encoded by 1051657_._3_._peg_._1887.
- 2-Dehydropantoate <-> Formaldehyde + 3-Methyl-2-oxobutanoate in the cytosol. 2-dehydropantoate formaldehyde-lyase (3-methyl-2-oxobutanoate-forming) (EC 2.1.2.11, 4.1.2.12), encoded by 1051657_._3_._peg_._2060.
- NAD + Formaldehyde + Mycothiol <-> NADH + H+ + S-Formylmycothiol in the cytosol. formaldehyde:NAD+ oxidoreductase (mycothiol-formylating) (EC 1.2.1.-, 1.2.1.66), encoded by 1051657_._3_._peg_._110.
- Malonyl-acyl-carrierprotein- + 10-methyl-undecanoyl-ACP -> CO2 + ACP + 12-methyl-3-oxo-tridecanoyl-ACP in the cytosol. 10-methyl-undecanoyl-ACP:malonyl-[acyl-carrier-protein] C-acyltransferase (decarboxylating) (EC 2.3.1.0), encoded by 1051657_._3_._peg_._2362 and 1051657_._3_._peg_._2367.
- NAD + 4-(Phosphonooxy)-threonine <-> NADH + CO2 + 3-Amino-2-oxopropyl phosphate in the cytosol. 4-(phosphonooxy)threonine:NAD oxidoreductase (EC 1.1.1.262), encoded by 1051657_._3_._peg_._2946.
- ATP + 1,2-Diacyl-sn-glycerol dihexadec-9-enoyl <-> ADP + 1,2-dihexadec-9-enoyl-sn-glycerol 3-phosphate in the cytosol. diacylglycerol kinase (n-C16:1) (EC 2.7.1.107), encoded by 1051657_._3_._peg_._1815.
- CTP + 1,2-dihexadec-9-enoyl-sn-glycerol 3-phosphate <-> PPi + H+ + CDP-1,2-dihexadec-9-enoylglycerol in the cytosol. CDP-diacylglycerol synthetase (n-C16:1) (EC 2.7.7.41), encoded by 1051657_._3_._peg_._1887.
- UDP-glucose + 1,2-Diacyl-sn-glycerol dioctadecanoyl -> UDP + Monoglucosyl-1,2 distearoylglycerol in the cytosol. stearoyl-UDP-glucosyltransferase (monoglucosyl), no gene assigned.
- UDP-glucose + Monoglucosyl-1,2 distearoylglycerol -> UDP + Diglucosyl-1,2 distearoylglycerol in the cytosol. stearoyl-UDP-glucosyltransferase (diglucosyl), no gene assigned.
- 24 CDPglycerol + Diglucosyl-1,2 distearoylglycerol -> 24 CMP + 24 H+ + Stearoyllipoteichoic acid (n=24), linked, unsubstituted in the cytosol. stearoyl-lipoteichoic acid synthesis (n=24), linked, unsubstituted (EC 2.7.8.12), no gene assigned.
- 24 UDP-glucose + Stearoyllipoteichoic acid (n=24), linked, unsubstituted <-> 24 UDP + Stearoyllipoteichoic acid (n=24), linked, glucose substituted in the cytosol. stearoyl-lipoteichoic acid synthesis (n=24), linked, glucose substituted (EC 2.4.1.52), encoded by 1051657_._3_._peg_._1064 or 1051657_._3_._peg_._1065 or 1051657_._3_._peg_._1848 or 1051657_._3_._peg_._1849.
- 24 ATP + 24 D-Alanine + Stearoyllipoteichoic acid (n=24), linked, unsubstituted -> 24 PPi + 24 AMP + 48 H+ + Stearoyllipoteichoic acid (n=24), linked, D-alanine substituted in the cytosol. stearoyl-lipoteichoic acid synthesis (n=24), unlinked, D-alanine substituted, encoded by 1051657_._3_._peg_._938.
- 24 UDP-N-acetylglucosamine + Stearoyllipoteichoic acid (n=24), linked, unsubstituted -> 24 UDP + Stearoyllipoteichoic acid (n=24), linked, N-acetyl-D-glucosamine in the cytosol. stearoyl-lipoteichoic acid synthesis (n=24), linked, N-acetylglucosamine substituted (EC 2.7.8.-), no gene assigned.
- UDP-glucose + 1,2-Dianteisoheptadecanoyl-sn-glycerol -> UDP + Monoglucosyl-1,2 dianteisoheptadecanoylglycerol in the cytosol. anteisoheptadecanoyl-UDP-glucosyltransferase (monoglucosyl), no gene assigned.
- UDP-glucose + Monoglucosyl-1,2 dianteisoheptadecanoylglycerol -> UDP + Diglucosyl-1,2 dianteisoheptadecanoylglycerol in the cytosol. anteisoheptadecanoyl-UDP-glucosyltransferase (diglucosyl), no gene assigned.
- 24 CDPglycerol + Diglucosyl-1,2 dianteisoheptadecanoylglycerol -> 24 CMP + 24 H+ + Anteisoheptadecanoyllipoteichoic acid (n=24), linked, unsubstituted in the cytosol. anteisoheptadecanoyl-lipoteichoic acid synthesis (n=24), linked, unsubstituted (EC 2.7.8.12), no gene assigned.
- 24 UDP-glucose + Anteisoheptadecanoyllipoteichoic acid (n=24), linked, unsubstituted <-> 24 UDP + Anteisoheptadecanoyllipoteichoic acid (n=24), linked, glucose substituted in the cytosol. anteisoheptadecanoyl-lipoteichoic acid synthesis (n=24), linked, glucose substituted (EC 2.4.1.52), encoded by 1051657_._3_._peg_._1064 or 1051657_._3_._peg_._1065 or 1051657_._3_._peg_._1848 or 1051657_._3_._peg_._1849.
- 24 ATP + 24 D-Alanine + Anteisoheptadecanoyllipoteichoic acid (n=24), linked, unsubstituted -> 24 PPi + 24 AMP + 48 H+ + Anteisoheptadecanoyllipoteichoic acid (n=24), linked, D-alanine substituted in the cytosol. anteisoheptadecanoyl-lipoteichoic acid synthesis (n=24), unlinked, D-alanine substituted, encoded by 1051657_._3_._peg_._938.
- 24 UDP-N-acetylglucosamine + Anteisoheptadecanoyllipoteichoic acid (n=24), linked, unsubstituted -> 24 UDP + Anteisoheptadecanoyllipoteichoic acid (n=24), linked, N-acetyl-D-glucosamine in the cytosol. anteisoheptadecanoyl-lipoteichoic acid synthesis (n=24), linked, N-acetylglucosamine substituted (EC 2.7.8.-), no gene assigned.
- 6 H2O + 14 NADP + 8 CoA + 7 CO2 + Palmitate -> 14 NADPH + Acetyl-CoA + 20 H+ + 7 Malonyl-CoA in the cytosol. b-ketoacyl synthetase (palmitate, n-C16:0), no gene assigned.
- Acetyl-CoA + Carboxybiotin-carboxyl-carrier protein -> Malonyl-CoA + Holo-[carboxylase] in the cytosol. Acetyl-CoA:carbon-dioxide ligase (ADP-forming) (EC 6.4.1.2), encoded by 1051657_._3_._peg_._2357 and 1051657_._3_._peg_._2358.
- ATP + H2CO3 + Holo-[carboxylase] <-> ADP + Phosphate + H+ + Carboxybiotin-carboxyl-carrier protein in the cytosol. biotin-carboxyl-carrier-protein:carbon-dioxide ligase (ADP-forming) (EC 6.3.4.14), encoded by 1051657_._3_._peg_._2359 and 1051657_._3_._peg_._2361.
- Acetyl-CoA + Maltose -> CoA + Acetyl-maltose in the cytosol. Acetyl-CoA:maltose O-acetyltransferase (EC 2.3.1.79), encoded by 1051657_._3_._peg_._2652.
- H+ + Glycerophosphoethanolamine + ocdca -> H2O + 2-Acyl-sn-glycero-3-phosphoethanolamine (n-C18:0) in the cytosol. Lysophospholipase L2 (2-acylglycerophosphoethanolamine, n-C18:0) (EC 3.1.1.5), no gene assigned.
- H+ + ocdca + 2-Acyl-sn-glycero-3-phosphoethanolamine (n-C18:0) -> H2O + phosphatidylethanolamine dioctadecanoyl in the cytosol. Phospholipase A1 (phosphatidylethanolamine, n-C18:0) (periplasm) (EC 3.1.1.32), no gene assigned.
- 45 CDPglycerol + N-Acetyl-beta-D-mannosaminyl-1,4-N-acetyl-D- glucosaminyldiphosphoundecaprenol -> 45 CMP + 45 H+ + Prenol-45n teichoic acid in the cytosol. CDP-glycerol:poly(glycerophosphate) glycerophosphotransferase (EC 2.7.8.12), no gene assigned.
- 45 UDP-glucose + Prenol-45n teichoic acid <-> 45 UDP + Prenol-45n teichoic acid-glucose substituted in the cytosol. Poly(glycerol-phosphate) alpha-glucosyltransferase (EC 2.4.1.52), encoded by 1051657_._3_._peg_._1064 or 1051657_._3_._peg_._1065 or 1051657_._3_._peg_._1848 or 1051657_._3_._peg_._1849.
- 45 ATP + 45 D-Alanine + Prenol-45n teichoic acid -> 45 PPi + 45 AMP + 90 H+ + Prenol-45n teichoic acid-alanine substituted in the cytosol. D-alanine-poly(phosphoribitol) ligase (EC 6.1.1.13), encoded by 1051657_._3_._peg_._938 and 1051657_._3_._peg_._940 and 1051657_._3_._peg_._941.
- O2 + 2-Octaprenyl-6-methoxyphenol -> H2O + 2-Octaprenyl-6-methoxy-1,4-benzoquinone in the cytosol. 2-octaprenyl-6-methoxyphenol hydroxylase, no gene assigned.
- H+ + ocdca + Glycerophosphoglycerol -> H2O + 1-Acyl-sn-glycero-3-phosphoglycerol octadecanoyl in the cytosol. Lysophospholipase L1 (2-acylglycerophosphoglycerol, n-C18:0) (periplasm) (EC 3.1.1.5), no gene assigned.
- H+ + ocdca + 1-Acyl-sn-glycero-3-phosphoglycerol octadecanoyl -> H2O + Phosphatidylglycerol dioctadecanoyl in the cytosol. Phospholipase A2 (phosphatidylglycerol, n-C18:0) (periplasm) (EC 3.1.1.4), no gene assigned.
- 2 Phosphatidylglycerol dioctadecanoyl -> Glycerol + Stearoylcardiolipin (B. subtilis) in the cytosol. stearoyl-cardiolipin synthase, no gene assigned.
- H2O + Adenosine 3-5-bisphosphate -> Phosphate + AMP in the cytosol. Adenosine 3',5'-bisphosphate 3'-phosphohydrolase (EC 3.1.3.7), no gene assigned.
- H2O + 30 UDP-glucose + 30 UDP-N-acetyl-D-galactosamine -> 30 UDP + 30 H+ + 30 UMP + tcam in the cytosol. TECA4S, no gene assigned.
- O2 + 2 2-Octaprenylphenol -> 2 2-Octaprenyl-6-hydroxyphenol in the cytosol. 2-octaprenylphenol hydroxylase, no gene assigned.
- UDP-glucose + 1,2-Diisoheptadecanoyl-sn-glycerol -> UDP + Monoglucosyl-1,2 diisoheptadecanoylglycerol in the cytosol. isoheptadecanoyl-UDP-glucosyltransferase (monoglucosyl), no gene assigned.
- UDP-glucose + Monoglucosyl-1,2 diisoheptadecanoylglycerol -> UDP + Diglucosyl-1,2 diisoheptadecanoylglycerol in the cytosol. isoheptadecanoyl-UDP-glucosyltransferase (diglucosyl), no gene assigned.
- 24 CDPglycerol + Diglucosyl-1,2 diisoheptadecanoylglycerol -> 24 CMP + 24 H+ + Isoheptadecanoyllipoteichoic acid (n=24), linked, unsubstituted in the cytosol. isoheptadecanoyl-lipoteichoic acid synthesis (n=24), linked, unsubstituted (EC 2.7.8.12), no gene assigned.
- 24 UDP-glucose + Isoheptadecanoyllipoteichoic acid (n=24), linked, unsubstituted <-> 24 UDP + Isoheptadecanoyllipoteichoic acid (n=24), linked, glucose substituted in the cytosol. isoheptadecanoyl-lipoteichoic acid synthesis (n=24), linked, glucose substituted (EC 2.4.1.52), encoded by 1051657_._3_._peg_._1064 or 1051657_._3_._peg_._1065 or 1051657_._3_._peg_._1848 or 1051657_._3_._peg_._1849.
- 24 ATP + 24 D-Alanine + Isoheptadecanoyllipoteichoic acid (n=24), linked, unsubstituted -> 24 PPi + 24 AMP + 48 H+ + Isoheptadecanoyllipoteichoic acid (n=24), linked, D-alanine substituted in the cytosol. isoheptadecanoyl-lipoteichoic acid synthesis (n=24), unlinked, D-alanine substituted, encoded by 1051657_._3_._peg_._938.
- 24 UDP-N-acetylglucosamine + Isoheptadecanoyllipoteichoic acid (n=24), linked, unsubstituted -> 24 UDP + Isoheptadecanoyllipoteichoic acid (n=24), linked, N-acetyl-D-glucosamine in the cytosol. isoheptadecanoyl-lipoteichoic acid synthesis (n=24), linked, N-acetylglucosamine substituted (EC 2.7.8.-), no gene assigned.
- S-Adenosyl-L-methionine + Tetrahydropteroyltri-L-glutamate -> S-Adenosyl-homocysteine + H+ + 5-Methyltetrahydropteroyltri-L-glutamate in the cytosol. Methyltransferase (EC 2.1.1.-), encoded by 1051657_._3_._peg_._816.
- S-Adenosyl-homocysteine + H+ + Menaquinone 7 -> S-Adenosyl-L-methionine + 2dmmq7 in the cytosol. S-adenosylmethione:2-demthylmenaquinone methyltransferase (menaquinone 7), no gene assigned.
- NADH + CO2 + PPi + H+ + 2dmmq7 -> NAD + 1-4-Dihydroxy-2-naphthoate + all-trans-Heptaprenyl diphosphate in the cytosol. 1,4-dihydroxy-2-naphthoate octaprenyltransferase, no gene assigned.
- ADPglucose + glycogen(n-1) <-> ADP + Glycogen in the cytosol. glycogen synthase (ADPGlc) (EC 2.4.1.21), encoded by 1051657_._3_._peg_._2271.
- Phosphate + Glycogen <-> Glucose-1-phosphate + glycogen(n-1) in the cytosol. 1,4-alpha-glucan-branching enzyme, encoded by 1051657_._3_._peg_._2270.